Aminobenzoate degradation in Gardnerella vaginalis 6420B
Subsystem of 698954.3 (emmamglass/Gardnerella_Pangenome), a genome-scale metabolic model of Gardnerella vaginalis 6420B. It holds 3 reactions and 3 genes.
The model file names no subsystems; reactions are grouped by the subsystem or pathway that their identifiers have in BiGG, VMH, KEGG or MetaCyc, so a group may be only a fragment of its pathway.
Gene identifiers with a prefix, such as lagg:B0E33_10030, appear to be sequence matches in KEGG and can belong to other species.

1. Acylamide aminohydrolase, EC 3.5.1.4
   Benzamide + H2O -> NH3 + Benzoate  (cytosol)
   Genes: lagg:B0E33_10030 or vei:Veis_0353

2. nitrosobenzene:NADP+ oxidoreductase, EC 1.7.1.-
   Nitrobenzol + NADPH + H+ <-> Nitrosobenzene + H2O + NADP  (cytosol)
   Genes: ag:AAK26512

3. hydroxylaminobenzene:NADP+ oxidoreductase, EC 1.7.1.-
   NADPH + H+ + Nitrosobenzene <-> N-Hydroxyarylamine + NADP  (cytosol)
   Genes: ag:AAK26512

Genes: lagg:B0E33_10030, vei:Veis_0353, ag:AAK26512